One subsystem of The Consensus Genome-Scale Metabolic Model of Yeast (hongzhonglu/digital_cell_course), a genome-scale metabolic model of Saccharomyces cerevisiae S288C: 17 reactions and 5 genes.

1. enoyl-ACP reductase (butanoyl-ACP), EC 1.3.1.104
   H+ + NADPH + trans-but-2-enoyl-ACP → NADP(+) + butanoyl-ACP  (mitochondrion)
   Genes: ETR1 [YBR026C]
   Evidence: PMID 11509667

2. enoyl-ACP reductase (hexanoyl-ACP), EC 1.3.1.104
   H+ + NADPH + trans-hex-2-enoyl-ACP → NADP(+) + hexanoyl-ACP  (mitochondrion)
   Genes: ETR1 [YBR026C]
   Evidence: PMID 11509667

3. enoyl-ACP reductase (octanoyl-ACP), EC 1.3.1.104
   H+ + NADPH + trans-oct-2-enoyl-ACP → NADP(+) + octanoyl-ACP  (mitochondrion)
   Genes: ETR1 [YBR026C]
   Evidence: PMID 11509667

4. elongase II or III (3-oxoicosanoyl-CoA), EC 2.3.1.199
   malonyl-CoA + H+ + stearoyl-CoA → CO2 + CoA + 3-oxoicosanoyl-CoA  (endoplasmic reticulum membrane)
   Genes: ELO2 [YCR034W] or ELO3 [YLR372W]
   Evidence: PMID 22345606

5. B-ketoacyl-CoA reductase (3-hydroxyicosanoyl-CoA), EC 1.1.1.330
   H+ + 3-oxoicosanoyl-CoA + NADPH → NADP(+) + 3-hydroxyicosanoyl-CoA  (endoplasmic reticulum membrane)
   Genes: IFA38 [YBR159W]
   Evidence: PMID 22345606

6. elongase II or III (3-oxodocosanoyl-CoA), EC 2.3.1.199
   malonyl-CoA + H+ + icosanoyl-CoA → CO2 + CoA + 3-oxodocosanoyl-CoA  (endoplasmic reticulum membrane)
   Genes: ELO2 [YCR034W] or ELO3 [YLR372W]
   Evidence: PMID 22345606

7. B-ketoacyl-CoA reductase (3-hydroxydocosanoyl-CoA), EC 1.1.1.330
   H+ + 3-oxodocosanoyl-CoA + NADPH → NADP(+) + 3-hydroxydocosanoyl-CoA  (endoplasmic reticulum membrane)
   Genes: IFA38 [YBR159W]
   Evidence: PMID 22345606

8. elongase II or III (3-oxotetracosanoyl-CoA), EC 2.3.1.199
   malonyl-CoA + H+ + docosanoyl-CoA → CO2 + CoA + 3-oxotetracosanoyl-CoA  (endoplasmic reticulum membrane)
   Genes: ELO2 [YCR034W] or ELO3 [YLR372W]
   Evidence: PMID 22345606

9. B-ketoacyl-CoA reductase (3-hydroxytetracosanoyl-CoA), EC 1.1.1.330
   H+ + 3-oxotetracosanoyl-CoA + NADPH → NADP(+) + 3-hydroxytetracosanoyl-CoA  (endoplasmic reticulum membrane)
   Genes: IFA38 [YBR159W]
   Evidence: PMID 22345606
   Note: MetaNetX ID curated (PR #220)

10. elongase III (3-oxohexacosanoyl-CoA), EC 2.3.1.199
   malonyl-CoA + H+ + tetracosanoyl-CoA → CO2 + CoA + 3-oxohexacosanoyl-CoA  (endoplasmic reticulum membrane)
   Genes: ELO3 [YLR372W]
   Evidence: PMID 22345606

11. B-ketoacyl-CoA reductase ((S)-3-hydroxyhexacosanoyl-CoA), EC 1.1.1.330
   H+ + 3-oxohexacosanoyl-CoA + NADPH → NADP(+) + (S)-3-hydroxyhexacosanoyl-CoA  (endoplasmic reticulum membrane)
   Genes: IFA38 [YBR159W]
   Evidence: PMID 22345606

12. B-ketoacyl-CoA reductase ((S)-3-hydroxytetradecanoyl-CoA), EC 1.1.1.330
   H+ + 3-oxotetradecanoyl-CoA + NADPH → NADP(+) + (S)-3-hydroxytetradecanoyl-CoA  (endoplasmic reticulum membrane)
   Genes: IFA38 [YBR159W]
   Evidence: PMID 22345606

13. B-ketoacyl-CoA reductase ((S)-3-hydroxypalmitoyl-CoA), EC 1.1.1.330
   H+ + 3-oxopalmitoyl-CoA + NADPH → NADP(+) + (S)-3-hydroxypalmitoyl-CoA  (endoplasmic reticulum membrane)
   Genes: IFA38 [YBR159W]
   Evidence: PMID 22345606

14. B-ketoacyl-CoA reductase (3-hydroxyoctadecanoyl-CoA), EC 1.1.1.330
   H+ + 3-oxooctadecanoyl-CoA + NADPH → NADP(+) + 3-hydroxyoctadecanoyl-CoA  (endoplasmic reticulum membrane)
   Genes: IFA38 [YBR159W]
   Evidence: PMID 22345606

15. palmitoyl-CoA desaturase (n-C16:0CoA -> n-C16:1CoA), ER membrane, EC 1.14.19.1
   H+ + palmitoyl-CoA + oxygen + NADH → 2 H2O + palmitoleoyl-CoA(4-) + NAD  (endoplasmic reticulum membrane)
   Genes: OLE1 [YGL055W]
   Evidence: PMID 22345606

16. stearoyl-CoA desaturase (n-C18:0CoA -> n-C18:1CoA), ER membrane, EC 1.14.19.1
   H+ + stearoyl-CoA + oxygen + NADH → 2 H2O + NAD + oleoyl-CoA  (endoplasmic reticulum membrane)
   Genes: OLE1 [YGL055W]
   Evidence: PMID 22345606

17. palmitoyl-CoA hydrolase, EC 3.1.2.-, 3.1.2.2
   H2O + trans-2,cis-9-octadecadienoyl-CoA → CoA + H+ + (9Z,12Z)-octadecadienoate  (cytoplasm)
   Note: metabolites observed in metabolomics data (PR #156)

Subsystem: Biosynthesis of unsaturated fatty acids